SRR9220565.asm1 (Gibbons-Lab/2021_microbiome_course_data): Central Metabolism
Organism: an organism or community that the file does not name
7 reactions and 13 genes.
The model file names no subsystems; reactions are grouped by the subsystem or pathway that their identifiers have in BiGG, VMH, KEGG or MetaCyc, so a group may be only a fragment of its pathway.

reaction | equation | compartment | EC | gene rule | PMID
1,3-propanediol dehydrogenase | 3-Hydroxypropanal + H+ + NADH <=> 1,3-Propanediol + NAD+ | cytosol | 1.1.1.202 | k141_189_5 | -
Glycerol-3-phosphate dehydrogenase (FAD) | FAD + Glycerol 3-phosphate <=> Dihydroxyacetone phosphate + FADH2 | cytosol | 1.1.5.3, 1.1.99.5 | k141_40_87 | -
Isobutyryl-CoA mutase | Butanoyl-CoA <=> Isobutyryl-CoA | cytosol | 5.4.99.13 | k141_153_54 or (k141_153_54 and k141_153_55) | -
Inositol 2-dehydrogenase | Myo-Inositol + NAD+ => 2-Inosose + H+ + NADH | cytosol | 1.1.1.18 | k141_215_36 | -
3-oxoacid CoA-transferase (Succinyl-CoA: acetoacetate) | Acetoacetate + Succinyl-CoA <=> Acetoacetyl-CoA + Succinate | cytosol | 2.8.3.5 | k141_153_58 or (k141_118_53 and k141_118_54) | -
Fumarate reductase / succinate dehydrogenase (irreversible) (periplasmic, membrane potential dissipating) | 2 H+ [periplasm] + Menaquinone 8 [cytosol] + Succinate [cytosol] => Fumarate [cytosol] + 2 H+ [cytosol] + Menaquinol 8 [cytosol] | several | - | k141_73_22 | -
Pyruvate,phosphate dikinase. | ATP + Phosphate + Pyruvate => AMP + H+ + Phosphoenolpyruvate + Diphosphate | cytosol | 2.7.9.1 | k141_104_31 or k141_219_49 or k141_46_97 or k141_47_2 | -